iCN718 strain model 470.2673: Methionine metabolism
Organism: Acinetobacter baumannii strain 470.2673
11 reactions and 11 genes.

1. Cystathionine b-lyase, EC 4.4.1.8
   L-Cystathionine + H2O -> L-Homocysteine + Ammonium + Pyruvate  (cytosol)
   Genes: ABAYE0405

2. Methionine synthase, EC 2.1.1.13
   5-Methyltetrahydrofolate + L-Homocysteine <-> H+ + L-Methionine + 5,6,7,8-Tetrahydrofolate  (cytosol)
   Genes: ABAYE2822

3. Methionyl-tRNA synthetase, EC 6.1.1.10
   ATP C10H12N5O13P3 + L-Methionine + TRNA(Met) -> AMP C10H12N5O7P + L-Methionyl-tRNA (Met) + Diphosphate  (cytosol)
   Genes: metG

4. Methionyl-tRNA formyltransferase, EC 2.1.2.9
   10-Formyltetrahydrofolate + L-Methionyl-tRNA (Met) -> N-Formylmethionyl-tRNA + H+ + 5,6,7,8-Tetrahydrofolate  (cytosol)
   Genes: ABAYE0022

5. Methionine adenosyltransferase, EC 2.5.1.6
   ATP C10H12N5O13P3 + H2O + L-Methionine -> S-Adenosyl-L-methionine + Phosphate + Diphosphate  (cytosol)
   Genes: ABAYE2118

6. MS_1
   H+ + L-Homocysteine + 5 Methyltetrahydropteroyltri L glutamate C25H36N8O12 <-> Tetrahydropteroyltri L glutamate C24H34N8O12 + L-Methionine  (cytosol)
   Genes: glyA

7. O succinylhomoserine lyase  H2S, EC 2.5.1.-, 2.5.1.48
   Hydrogen sulfide + O-Succinyl-L-homoserine <-> L-Homocysteine + Succinate  (cytosol)
   Genes: ABAYE1970

8. O-aceytlhomoserine thiol lyase
   O Acetyl L homoserine C6H11NO4 + Hydrogen sulfide <-> Acetate + L-Homocysteine  (cytosol)
   Genes: ABAYE0264

9. HCYSS2
   O Acetyl L homoserine C6H11NO4 + Reduced thioredoxin + Thiosulfate <-> Acetate + H+ + L-Homocysteine + Sulfite + Oxidized thioredoxin  (cytosol)
   Genes: ABAYE0264

10. S-adenosylhomocysteine nucleosidase, EC 3.2.2.9
   S-Adenosyl-L-homocysteine + H2O <-> Adenine + S-Ribosyl-L-homocysteine  (cytosol)
   Genes: ABAYE3028 or ABAYE3846

11. Homoserine O trans acetylase, EC 2.3.1.31
   Acetyl-CoA + L-Homoserine <-> O Acetyl L homoserine C6H11NO4 + CoA  (cytosol)
   Genes: ABAYE3293

Genes: ABAYE0405, ABAYE2822, metG, ABAYE0022, ABAYE2118, ABAYE3028, ABAYE3846, ABAYE3293, ABAYE1970, ABAYE0264, glyA